AGORA2 Campylobacter coli LMG 9860: Ubiquinone and other terpenoid-quinone biosynthesis
Organism: Campylobacter coli LMG 9860
19 reactions and 8 genes.

1. S-adenosylmethione:2-demthylmenaquinone methyltransferase (menaquinone 8) (AMMQT8r)
   2-Demethylmenaquinone 8 + S-Adenosyl-L-methionine ⇌ S-Adenosyl-L-homocysteine + H+ + Menaquinone 8  (cytosol)
   Genes: 887308.3.1118.peg

2. Chorismate dehydratase (CHDHR)
   chorismate → 3-[(1-Carboxyvinyl)oxy]benzoate + H2O  (cytosol)
   Genes: 887308.3.1242.peg

3. Aminodeoxyfutalosine synthase (ADXFTSNT)
   3-[(1-Carboxyvinyl)oxy]benzoate + S-Adenosyl-L-methionine + H2O → 6-Amino-6-deoxyfutalosine + Bicarbonate + L-methionine  (cytosol)
   Genes: 887308.3.53.peg

4. Aminodeoxyfutalosine deaminase (ADXFTDA)
   6-Amino-6-deoxyfutalosine + H2O → Futalosinate + Ammonium  (cytosol)
   Genes: 887308.3.739.peg

5. Futalosine hydrolase (FTHD)
   Futalosinate + H2O → Dehypoxanthine futalosinate + Hypoxanthine  (cytosol)
   Genes: 887308.3.739.peg

6. Dehypoxanthine futalosine:S-adenosyl-L-methionine oxidoreductase (cyclizing) (DXFTOR)
   S-Adenosyl-L-methionine + Dehypoxanthine futalosinate → Cyclic dehypoxanthine futalosine + 5-Deoxyadenosine + H+ + L-methionine  (cytosol)
   Genes: 887308.3.977.peg

7. 1,4-dihydroxy-6-naphthoate synthase (predicted reaction) (DH6NPHS)
   Cyclic dehypoxanthine futalosine → 1,4-dihydroxy-6-naphthoate + D-Glyceraldehyde  (cytosol)
   Genes: 887308.3.376.peg

8. 1,4-dihydroxy-6-naphthoate octaprenyltransferase (predicted reaction) (DH6NAOT4)
   1,4-dihydroxy-6-naphthoate + H+ + all-trans-Octaprenyl diphosphate → 2-Demethylmenaquinol 8 + CO2 + Diphosphate  (cytosol)
   Genes: 887308.3.897.peg or 887308.3.1356.peg

9. S-adenosylmethione:2-demthylmenaquinole methyltransferase (menaquinone 8) (AMMQLT8), EC 2.1.1.163
   2-Demethylmenaquinol 8 + S-Adenosyl-L-methionine → S-Adenosyl-L-homocysteine + H+ + Menaquinol 8  (cytosol)

10. Aminodeoxyfutalosine nucleosidase (ADXFTNS)
   6-Amino-6-deoxyfutalosine + H2O → Adenine + Dehypoxanthine futalosinate + H+  (cytosol)
   Genes: 887308.3.739.peg

11. Chorismate pyruvate lyase (CHRPL), EC 4.1.3.40
   chorismate → 4-hydroxybenzoate + Pyruvate  (cytosol)

12. Hydroxybenzoate octaprenyltransferase (HBZOPT), EC 2.5.1.39
   4-hydroxybenzoate + all-trans-Octaprenyl diphosphate → 3-Octaprenyl-4-hydroxybenzoate + Diphosphate  (cytosol)

13. Octaprenyl-hydroxybenzoate decarboxylase (OPHBDC), EC 4.1.1.-
   3-Octaprenyl-4-hydroxybenzoate + H+ → 2-Octaprenylphenol + CO2  (cytosol)

14. 2-Octaprenylphenol hydroxylase (anaerobic) (OPHHX3)
   2-Octaprenylphenol + 2 ATP + 3 H2O + NAD+ → 2-Octaprenyl-6-hydroxyphenol + 2 ADP + 3 H+ + NADH + 2 phosphate  (cytosol)

15. 2-octaprenyl-6-hydroxyphenol methylase (OHPHM), EC 2.1.1.222, 2.1.1.64
   2-Octaprenyl-6-hydroxyphenol + S-Adenosyl-L-methionine → 2-Octaprenyl-6-methoxyphenol + S-Adenosyl-L-homocysteine + H+  (cytosol)

16. 2-octaprenyl-6-methoxyphenol hydroxylase (anaerobic) (OMPHHX3), EC 1.14.13.-
   2-Octaprenyl-6-methoxyphenol + 2 ATP + 3 H2O + NAD+ → 2-Octaprenyl-6-methoxy-1,4-benzoquinol + 2 ADP + 3 H+ + NADH + 2 phosphate  (cytosol)

17. 2-Octaprenyl-6-methoxy-benzoquinol methylase (OMBZLM), EC 2.1.1.201
   2-Octaprenyl-6-methoxy-1,4-benzoquinol + S-Adenosyl-L-methionine → 2-Octaprenyl-3-methyl-6-methoxy- 1,4-benzoquinol + S-Adenosyl-L-homocysteine + H+  (cytosol)

18. 2-Octaprenyl-3-methyl-6-methoxy-1,4-benzoquinol hydroxylase (anaerobic) (OMMBLHX3), EC 1.14.13.-
   2-Octaprenyl-3-methyl-6-methoxy- 1,4-benzoquinol + 2 ATP + 3 H2O + NAD+ → 2-Octaprenyl-3-methyl-5-hydroxy-6-methoxy-1,4-benzoquinol + 2 ADP + 3 H+ + NADH + 2 phosphate  (cytosol)

19. 3-Dimethylubiquinonol 3-methyltransferase (DMQMT), EC 2.1.1.64
   2-Octaprenyl-3-methyl-5-hydroxy-6-methoxy-1,4-benzoquinol + S-Adenosyl-L-methionine → S-Adenosyl-L-homocysteine + H+ + Ubiquinol-8  (cytosol)

Genes: 887308.3.739.peg, 887308.3.53.peg, 887308.3.1118.peg, 887308.3.1242.peg, 887308.3.897.peg, 887308.3.1356.peg, 887308.3.376.peg, 887308.3.977.peg